KBase model GCF_000025925.1: Terpenoid backbone biosynthesis
Organism: Xylanibacter ruminicola 23
14 reactions and 11 genes.
The model file names no subsystems; reactions are grouped by the subsystem or pathway that their identifiers have in BiGG, VMH, KEGG or MetaCyc, so a group may be only a fragment of its pathway.

- NADPH + H+ + 1-Hydroxy-2-methyl-2-butenyl 4-diphosphate -> H2O + NADP + DMAPP in the cytosol. dimethyallyl diphosphate:NADP+ oxidoreductase (EC 1.17.1.2), encoded by PRU_RS00790. KEGG R07219.
- Isopentenyldiphosphate <-> DMAPP in the cytosol. Isopentenyl-diphosphate delta3-delta2-isomerase (EC 5.3.3.2), encoded by PRU_RS06710. KEGG R01123.
- Isopentenyldiphosphate + DMAPP -> PPi + H+ + Geranyldiphosphate in the cytosol. Dimethylallyl-diphosphate:isopentenyl-diphosphate (EC 2.5.1.1), encoded by PRU_RS09445. KEGG R01658.
- Isopentenyldiphosphate + Geranyldiphosphate -> PPi + H+ + Farnesyldiphosphate in the cytosol. Geranyl-diphosphate:isopentenyl-diphosphate geranyltrans-transferase (EC 2.5.1.10), encoded by PRU_RS09445. KEGG R02003.
- Isopentenyldiphosphate + Farnesyldiphosphate -> PPi + H+ + Geranylgeranyl diphosphate in the cytosol. trans,trans-Farnesyl-diphosphate:isopentenyl-diphosphate farnesyltranstransferase (EC 2.5.1.29), encoded by PRU_RS09445. KEGG R02061.
- 8 Isopentenyldiphosphate + Farnesyldiphosphate <-> 8 PPi + 8 H+ + Bactoprenyl diphosphate in the cytosol. Undecaprenyl diphosphate synthase (EC 2.5.1.31), encoded by PRU_RS11765 and PRU_RS12765.
- 3 Isopentenyldiphosphate + Farnesyldiphosphate -> 3 PPi + 3 H+ + all-trans-Hexaprenyl diphosphate in the cytosol. (2E,6E)-farnesyl-diphosphate:isopentenyl-diphosphate farnesyltranstransferase (adding 3 isopentenyl units) (EC 2.5.1.83), no gene assigned. KEGG R09245.
- NADP + 2-C-methyl-D-erythritol4-phosphate <-> NADPH + H+ + 1-deoxy-D-xylulose5-phosphate in the cytosol. 1-Deoxy-D-xylulose-5-phosphate isomeroreductase (EC 1.1.1.267), encoded by PRU_RS15010. KEGG R05688.
- NADH + H+ + 1-Hydroxy-2-methyl-2-butenyl 4-diphosphate -> H2O + NAD + DMAPP in the cytosol. 1-hydroxy-2-methyl-2-(E)-butenyl 4-diphosphate reductase (dmpp) (EC 1.17.1.2), encoded by PRU_RS00790. KEGG R08210.
- NADH + H+ + 1-Hydroxy-2-methyl-2-butenyl 4-diphosphate -> H2O + NAD + Isopentenyldiphosphate in the cytosol. isopentenyl-diphosphate:NAD+ oxidoreductase (EC 1.17.1.2), encoded by PRU_RS00790. KEGG R08209.
- CTP + 2-C-methyl-D-erythritol4-phosphate <-> PPi + 4--cytidine5-diphospho-2-C-methyl-D-erythritol in the cytosol. CTP: 2-C-Methyl-D-erythritol 4-phosphate cytidylyltransferase (EC 2.7.7.60), encoded by PRU_RS07395 and PRU_RS13030 and PRU_RS10040. KEGG R05633.
- ATP + 4--cytidine5-diphospho-2-C-methyl-D-erythritol <-> ADP + H+ + 2-phospho-4--cytidine5-diphospho-2-C-methyl-D-erythritol in the cytosol. ATP:4-(Cytidine 5'-diphospho)-2-C-methyl-D-erythritol 2-phosphotransferase (EC 2.7.1.148), encoded by ispE [PRU_RS04310]. KEGG R05634.
- 2-phospho-4--cytidine5-diphospho-2-C-methyl-D-erythritol <-> CMP + 2-C-methyl-D-erythritol2-4-cyclodiphosphate in the cytosol. 2-Phospho-4-(cytidine 5'-diphospho)-2-C-methyl-D-erythritol CMP-lyase (cyclizing) (EC 4.6.1.12), encoded by ispF [PRU_RS13790]. KEGG R05637.
- NADPH + H+ + 1-Hydroxy-2-methyl-2-butenyl 4-diphosphate -> H2O + NADP + Isopentenyldiphosphate in the cytosol. isopentenyl-diphosphate:NAD(P)+ oxidoreductase (EC 1.17.1.2), encoded by PRU_RS00790. KEGG R05884.

Genes: PRU_RS00790, PRU_RS09445, PRU_RS15010, PRU_RS06710, ispF, ispE, PRU_RS07395, PRU_RS13030, PRU_RS10040, PRU_RS11765, PRU_RS12765